De Novo Triacylglycerol Biosynthesis TG(18:3(9Z,12Z,15Z)/20:3(5Z,8Z,11Z)/24:1(15Z)) (SMP0067171, PW068181)

Organism: Mus musculus
Category: Metabolite Pathway / Metabolic

Summary
A triglyceride (TG, triacylglycerol, TAG, or triacylglyceride) is an ester derived from glycerol and three fatty acids. Triglycerides are the main constituents of body fat in humans and other animals, as well as vegetable fat. They are also present in the blood to enable the bidirectional transference of adipose fat and blood glucose from the liver, and are a major component of human skin oils (Wikipedia). De novo biosynthesis of triglycerides is also known as the phosphatidic acid pathway, and it is mainly associated with the liver and adipose tissue. All membrane-localized enzymes are coloured dark green in the image. First, dihydroxyacetone phosphate (or glycerone phosphate) from glycolysis is used by the cytosolic enzyme glycerol-3-phosphate dehydrogenase [NAD(+)] to synthesize sn-glycerol 3-phosphate. Second, the mitochondrial outer membrane enzyme glycerol-3-phosphate acyltransferase esterifies an acyl-group to the sn-1 position of sn-glycerol 3-phosphate to form 1-acyl-sn-glycerol 3-phosphate (lysophosphatidic acid or LPA). The next three steps are localized to the endoplasmic reticulum membrane. The enzyme 1-acyl-sn-glycerol-3-phosphate acyltransferase converts LPA into phosphatidic acid (1,2-diacyl-sn-glycerol 3-phosphate) by esterifying an acyl-group to the sn-2 position of the glycerol backbone. Next, magnesium-dependent phosphatidate phosphatase catalyzes the conversion of phosphatidic acid into diacylglycerol. Last, the enzyme diacylglycerol O-acyltransferase synthesizes triacylglycerol from diacylglycerol and a fatty acyl-CoA.

Reactions and transport
1. NADH + Dihydroxyacetone phosphate + Hydrogen Ion => NAD + Glycerol 3-phosphate; catalysed by Glycerol-3-phosphate dehydrogenase [NAD(+)], cytoplasmic (Gpd1)
2. alpha-Linolenoyl-CoA + Glycerol 3-phosphate => Coenzyme A + LPA(18:3(9Z,12Z,15Z)/0:0); catalysed by Glycerol-3-phosphate acyltransferase 1, mitochondrial (Gpam)
3. Transport: LPA(18:3(9Z,12Z,15Z)/0:0) [Mitochondrial Outer Membrane] => LPA(18:3(9Z,12Z,15Z)/0:0) [Endoplasmic Reticulum Membrane]
4. Meadoyl-CoA + LPA(18:3(9Z,12Z,15Z)/0:0) => Coenzyme A + PA(18:3(9Z,12Z,15Z)/20:3(5Z,8Z,11Z)); catalysed by 1-acyl-sn-glycerol-3-phosphate acyltransferase beta (Agpat2)
5. Water + PA(18:3(9Z,12Z,15Z)/20:3(5Z,8Z,11Z)) => DG(18:3(9Z,12Z,15Z)/20:3(5Z,8Z,11Z)/0:0) + Phosphate; catalysed by Phosphatidate phosphatase LPIN1 (Lpin1)
6. Nervonoyl-CoA + DG(18:3(9Z,12Z,15Z)/20:3(5Z,8Z,11Z)/0:0) => Coenzyme A + TG(18:3(9Z,12Z,15Z)/20:3(5Z,8Z,11Z)/24:1(15Z)); catalysed by Diacylglycerol O-acyltransferase 1 (Dgat1)

Linked pathways
Glycolysis via Dihydroxyacetone phosphate

Proteins
Diacylglycerol O-acyltransferase 1 (Dgat1, Q9Z2A7); Glycerol-3-phosphate acyltransferase 1, mitochondrial (Gpam, Q61586); Phosphatidate phosphatase LPIN1 (Lpin1, Q91ZP3); 1-acyl-sn-glycerol-3-phosphate acyltransferase beta (Agpat2, Q8K3K7); Glycerol-3-phosphate dehydrogenase [NAD(+)], cytoplasmic (Gpd1, P13707)

Metabolites
Coenzyme A; DG(18:3(9Z,12Z,15Z)/20:3(5Z,8Z,11Z)/0:0); Dihydroxyacetone phosphate; Glycerol 3-phosphate; Hydrogen Ion; LPA(18:3(9Z,12Z,15Z)/0:0); Meadoyl-CoA; NAD; NADH; Nervonoyl-CoA; PA(18:3(9Z,12Z,15Z)/20:3(5Z,8Z,11Z)); Phosphate; TG(18:3(9Z,12Z,15Z)/20:3(5Z,8Z,11Z)/24:1(15Z)); Water; alpha-Linolenoyl-CoA

References
PMID 8944226, PMID 3027100, PMID 3755721, PMID 3015943, PMID 11792863, PMID 11138012, PMID 16141072